model1 (rafaefarrukh/BSc_Thesis): Amino acids and related molecules
Organism: an organism or community that the file does not name
28 reactions and 26 genes.
The model file names no subsystems; reactions are grouped by the subsystem or pathway that their identifiers have in BiGG, VMH, KEGG or MetaCyc, so a group may be only a fragment of its pathway.

1. Tetrahydrodipicolinate acetyltransferase, EC 2.3.1.-, 2.3.1.89
   Acetyl-CoA + H2O + 2,3,4,5-Tetrahydrodipicolinate <=> N Acetyl L 2 amino 6 oxopimelate + CoA  (cytosol)
   Genes: MPDKNC_01847

2. Acetyl L L diaminopimelate aminotransferase
   N Acetyl L 2 amino 6 oxopimelate + L-Glutamate => N6 Acetyl LL 2 6 diaminopimelate + 2-Oxoglutarate  (cytosol)
   Genes: MPDKNC_01828

3. N6 acetyl LL 2 6 diaminoheptanedioate amidohydrolase
   N6 Acetyl LL 2 6 diaminopimelate + H2O <=> LL-2,6-Diaminoheptanedioate + Acetate  (cytosol)
   Genes: MPDKNC_01848

4. Histidinol phosphate transaminase, EC 2.6.1.9
   L-Glutamate + 3-(Imidazol-4-yl)-2-oxopropyl phosphate <=> 2-Oxoglutarate + L-Histidinol phosphate  (cytosol)
   Genes: MPDKNC_02708 or MPDKNC_03735

5. Ornithine transaminase, EC 2.6.1.13
   2-Oxoglutarate + L Ornithine => L-Glutamate 5-semialdehyde + L-Glutamate  (cytosol)
   Genes: MPDKNC_03427

6. Ornithine transacetylase, EC 2.3.1.35
   N2-Acetyl-L-ornithine + L-Glutamate <=> N-Acetyl-L-glutamate + L Ornithine  (cytosol)
   Genes: MPDKNC_00444

7. Ornithine carbamoyltransferase, EC 2.1.3.3
   Carbamoyl phosphate + L Ornithine <=> L-Citrulline + H+ + Phosphate  (cytosol)
   Genes: MPDKNC_00449

8. Arginase, EC 3.5.3.1
   L-Arginine + H2O => L Ornithine + Urea  (cytosol)
   Genes: MPDKNC_00212

9. D alanyl aminopeptidase, EC 3.4.13.22
   D-Alanyl-D-alanine + H2O => 2 D-Alanine  (extracellular space)
   Genes: MPDKNC_02289

10. Dihydroxy acid dehydratase  2 3 dihydroxy 3 methylpentanoate
   (R)-2,3-Dihydroxy-3-methylpentanoate => R 2 Oxo 3 methylpentanoate + H2O  (cytosol)
   Genes: MPDKNC_00552

11. Isoleucine dehydrogenase, EC 1.4.1.20, 1.4.1.9
   H2O + L-Isoleucine + NAD+ <=> R 2 Oxo 3 methylpentanoate + H+ + NADH + Ammonium  (cytosol)
   Genes: MPDKNC_02835

12. 2 3 diketo 5 methylthiopentyl 1 phosphate enolase, EC 3.1.3.77, 5.3.2.5
   2,3-diketo-5-methylthio-1-phosphopentane <=> 2 hydroxy 3 keto 5 methylthiopentenyl 1 phosphate + H+  (cytosol)
   Genes: MPDKNC_01809

13. 2 hydroxy 3 keto 5 methylthiopentenyl 1 phosphate phophatase
   2 hydroxy 3 keto 5 methylthiopentenyl 1 phosphate + H2O => 1 2 dihydroxy 3 keto 5 methylthiopentene + H+ + Phosphate  (cytosol)
   Genes: MPDKNC_01810

14. 3 hydroxyisobutyryl CoA hydrolase, EC 3.1.2.4
   H2O + S 3 Hydroxyisobutyryl CoA C25H38N7O18P3S => 3-Hydroxy-2-methylpropanoate + CoA + 2 H+  (cytosol)

15. 3 hydroxyisobutyrate dehydrogenase
   3-Hydroxy-2-methylpropanoate + NAD+ => 2-Methyl-3-oxopropanoate + H+ + NADH  (cytosol)

16. Imidazole glycerol 3 phosphate synthase, EC 2.4.2.-, 4.1.3.-
   L-Glutamine + 5-[(5-phospho-1-deoxyribulos-1-ylamino)methylideneamino]-1-(5-phosphoribosyl)imidazole-4-carboxamide => 5-Amino-1-(5-Phospho-D-ribosyl)imidazole-4-carboxamide + D-erythro-1-(Imidazol-4-yl)glycerol 3-phosphate + L-Glutamate + H+  (cytosol)
   Genes: MPDKNC_03733

17. Imidazoleglycerol phosphate dehydratase, EC 4.2.1.19
   D-erythro-1-(Imidazol-4-yl)glycerol 3-phosphate => H2O + 3-(Imidazol-4-yl)-2-oxopropyl phosphate  (cytosol)
   Genes: MPDKNC_03736

18. Imidazolonepropionase, EC 3.5.2.7
   4-Imidazolone-5-propanoate + H2O => N-Formimidoyl-L-glutamate  (cytosol)
   Genes: MPDKNC_04093

19. Formimidoylglutamase, EC 3.5.3.8
   N-Formimidoyl-L-glutamate + H2O => Formamide + L-Glutamate  (cytosol)
   Genes: MPDKNC_04092

20. Methylmalonate semialdehyde dehydrogenase  acylating
   CoA + S Methylmalonate semialdehyde + NAD+ => CO2 + NADH + Propanoyl-CoA  (cytosol)
   Genes: MPDKNC_00279

21. Phosphoribosyl AMP cyclohydrolase, EC 3.5.4.19
   H2O + 1-(5-Phosphoribosyl)-AMP => 1-(5-Phosphoribosyl)-5-[(5-phosphoribosylamino)methylideneamino]imidazole-4-carboxamide  (cytosol)
   Genes: MPDKNC_03732

22. O succinylhomoserine lyase  methanethiol, EC 4.2.99.9
   Methanethiol + O-Succinyl-L-homoserine => H+ + L-Methionine + Succinate  (cytosol)
   Genes: MPDKNC_02189

23. L methionine R oxide  H2O2
   Hydrogen peroxide + L-Methionine => H2O + L methionine R oxide  (cytosol)
   Genes: MPDKNC_02614

24. L methionine R oxide reductase  trdrd
   L methionine R oxide + Reduced thioredoxin => H2O + L-Methionine + Oxidized thioredoxin  (cytosol)
   Genes: MPDKNC_02614

25. L methionine S oxide reductase  H2O2
   Hydrogen peroxide + L-Methionine => H2O + L Methionine S oxide  (cytosol)
   Genes: MPDKNC_02615

26. L methionine S oxide reductase  trdrd, EC 1.8.4.13, 1.8.4.14
   L Methionine S oxide + Reduced thioredoxin => H2O + L-Methionine + Oxidized thioredoxin  (cytosol)
   Genes: MPDKNC_02615 or MPDKNC_04248

27. Tryptophanase  L cysteine, EC 4.4.1.1, 4.4.1.28, 4.4.1.8
   L-Cysteine + H2O => Hydrogen sulfide + Ammonium + Pyruvate  (cytosol)
   Genes: MPDKNC_03028

28. 2 keto 4 methylthiobutyrate transamination
   2-keto-4-methylthiobutyrate + L-Aspartate => L-Methionine + Oxaloacetate  (cytosol)
   Genes: MPDKNC_01808